One subsystem of iJS747 (opencobra/m_model_collection), a genome-scale metabolic model of Geobacter sulfurreducens PCA: 3 reactions and 3 genes.
The model file names no subsystems; reactions are grouped by the subsystem or pathway that their identifiers have in BiGG, VMH, KEGG or MetaCyc, so a group may be only a fragment of its pathway.

1. malic enzyme (NADP), EC 1.1.1.40
   mal-L + nadp -> pyr + co2 + nadph  (cytoplasm)
   Genes: GSU1700

2. inorganic diphosphatase, EC 3.6.1.1
   h2o + ppi -> 2 pi + h  (cytoplasm)
   Genes: GSU2975

3. phosphoenolpyruvate carboxykinase, EC 4.1.1.49
   atp + oaa -> co2 + pep + adp  (cytoplasm)
   Genes: GSU3385

Subsystem: Anaplerotic Reactions